Gut microbiome atlas model msp_0046: Terpenoid backbone biosynthesis
Organism: Bacteroides uniformis (metagenomic species pangenome msp_0046)
16 reactions.
The model file names no subsystems; reactions are grouped by the subsystem or pathway that their identifiers have in BiGG, VMH, KEGG or MetaCyc, so a group may be only a fragment of its pathway.

reaction | equation | compartment | EC | gene rule | PMID
(R)-Mevalonate:NAD+ oxidoreductase (CoA-acetylating) | 2 NAD + CoA + Mevalonic acid ⇌ 2 NADH + 2 H+ + HMG-CoA | cytosol | 1.1.1.88 | - | -
ATP:(R)-5-phosphomevalonate phosphotransferase | ATP + 5-phosphomevalonate ⇌ ADP + 5-diphosphomevalonate | cytosol | 2.7.4.2 | - | -
ATP:(R)-5-diphosphomevalonate carboxy-lyase (dehydrating) | ATP + 5-diphosphomevalonate → ADP + Phosphate + CO2 + Isopentenyldiphosphate | cytosol | 4.1.1.33 | - | -
Isopentenyl-diphosphate delta3-delta2-isomerase | Isopentenyldiphosphate ⇌ DMAPP | cytosol | 5.3.3.2 | - | -
Dimethylallyl-diphosphate:isopentenyl-diphosphate | Isopentenyldiphosphate + DMAPP → PPi + Geranyldiphosphate | cytosol | 2.5.1.1, 2.5.1.10, 2.5.1.29 | - | -
Geranyl-diphosphate:isopentenyl-diphosphate geranyltrans-transferase | Isopentenyldiphosphate + Geranyldiphosphate → PPi + Farnesyldiphosphate | cytosol | 2.5.1.1, 2.5.1.10, 2.5.1.29 | - | -
trans,trans-Farnesyl-diphosphate:isopentenyl-diphosphate | Isopentenyldiphosphate + Farnesyldiphosphate → PPi + Geranylgeranyl diphosphate | cytosol | 2.5.1.29 | - | -
Hexaprenyl-pyrophosphate-synthase | 3 Isopentenyldiphosphate + Farnesyldiphosphate → 3 PPi + all-trans-Hexaprenyl diphosphate | cytosol | 2.5.1.83 | - | -
di-trans,poly-cis-Decaprenyl-diphosphate:isopentenyl-diphosphate | 7 Isopentenyldiphosphate + trans,trans,cis-Geranylgeranyl diphosphate → 7 PPi + Bactoprenyl diphosphate | cytosol | 2.5.1.31 | - | -
CTP: 2-C-Methyl-D-erythritol 4-phosphate cytidylyltransferase | CTP + 2-C-methyl-D-erythritol4-phosphate ⇌ PPi + 4--cytidine5-diphospho-2-C-methyl-D-erythritol | cytosol | 2.7.7.60 | - | -
ATP: 4-(Cytidine 5'-diphospho)-2-C-methyl-D-erythritol | ATP + 4--cytidine5-diphospho-2-C-methyl-D-erythritol ⇌ ADP + 2-phospho-4--cytidine5-diphospho-2-C-methyl-D-erythritol | cytosol | 2.7.1.148 | - | -
2-Phospho-4-(cytidine 5'-diphospho)-2-C-methyl-D-erythritol | CMP + 2-C-methyl-D-erythritol2-4-cyclodiphosphate → 2-phospho-4--cytidine5-diphospho-2-C-methyl-D-erythritol | cytosol | 4.6.1.12 | - | -
1-Deoxy-D-xylulose-5-phosphate isomeroreductase | NADP + 2-C-methyl-D-erythritol4-phosphate ⇌ NADPH + H+ + 1-deoxy-D-xylulose5-phosphate | cytosol | 1.1.1.267 | - | -
(E)-4-hydroxy-3-methylbut-2-en-1-yl-diphosphate:oxidized ferredoxinoxidoreductase (hydrating) | 2-C-methyl-D-erythritol2-4-cyclodiphosphate + 2 Reducedferredoxin ⇌ H2O + 1-Hydroxy-2-methyl-2-butenyl 4-diphosphate + 2 Oxidizedferredoxin | cytosol | 1.17.7.1 | - | -
isopentenyl-diphosphate:NAD(P)+ oxidoreductase | NADPH + H+ + 1-Hydroxy-2-methyl-2-butenyl 4-diphosphate → H2O + NADP + Isopentenyldiphosphate | cytosol | 1.17.1.2 | - | -
1-hydroxy-2-methyl-2-(E)-butenyl 4-diphosphate reductase (dmpp) | NADH + H+ + 1-Hydroxy-2-methyl-2-butenyl 4-diphosphate → H2O + NAD + DMAPP | cytosol | 1.17.1.2 | - | -